Purine metabolism - Brucella suis ATCC 23445
KEGG pathway bmt00230
Organism: Brucella suis ATCC 23445 (Prokaryotes > Bacteria > Alphaproteobacteria > Brucella)
The steps and any description are KEGG's general ones. This genome's genes are matched to them by orthology.
Class: Metabolism > Nucleotide metabolism

[De novo purine biosynthesis, PRPP + glutamine => IMP (module M00048, complete in this genome)]
1) 5-Phospho-alpha-D-ribose 1-diphosphate + L-Glutamine => 5-Phosphoribosylamine. 5-Phosphoribosylamine + Diphosphate + L-Glutamate <=> L-Glutamine + 5-Phospho-alpha-D-ribose 1-diphosphate + H2O (R01072, EC 2.4.2.14). Catalysed by amidophosphoribosyltransferase: purF (BSUIS_A0472).
2) 5-Phosphoribosylamine => 5'-Phosphoribosylglycinamide. ATP + 5-Phosphoribosylamine + Glycine <=> ADP + Orthophosphate + 5'-Phosphoribosylglycinamide (R04144, EC 6.3.4.13). Catalysed by phosphoribosylamine---glycine ligase: purD (BSUIS_A0440).
3) 5'-Phosphoribosylglycinamide => 5'-Phosphoribosyl-N-formylglycinamide. 10-Formyltetrahydrofolate + 5'-Phosphoribosylglycinamide <=> Tetrahydrofolate + 5'-Phosphoribosyl-N-formylglycinamide (R04325, EC 2.1.2.2). Catalysed by phosphoribosylglycinamide formyltransferase 1: purN (BSUIS_A0740).
4) 5'-Phosphoribosyl-N-formylglycinamide => 2-(Formamido)-N1-(5'-phosphoribosyl)acetamidine. ATP + 5'-Phosphoribosyl-N-formylglycinamide + L-Glutamine + H2O <=> ADP + Orthophosphate + 2-(Formamido)-N1-(5'-phosphoribosyl)acetamidine + L-Glutamate (R04463, EC 6.3.5.3). Catalysed by phosphoribosylformylglycinamidine synthase subunit PurS: purS (BSUIS_A0880); phosphoribosylformylglycinamidine synthase subunit PurQ / glutaminase: purQ (BSUIS_A0879); phosphoribosylformylglycinamidine synthase subunit PurL: purL (BSUIS_A0876).
5) 2-(Formamido)-N1-(5'-phosphoribosyl)acetamidine => Aminoimidazole ribotide. ATP + 2-(Formamido)-N1-(5'-phosphoribosyl)acetamidine <=> ADP + Orthophosphate + Aminoimidazole ribotide (R04208, EC 6.3.3.1). Catalysed by phosphoribosylformylglycinamidine cyclo-ligase: purM (BSUIS_A0741).
6) Aminoimidazole ribotide => 5-Carboxyamino-1-(5-phospho-D-ribosyl)imidazole. ATP + Aminoimidazole ribotide + HCO3- <=> ADP + Orthophosphate + 5-Carboxyamino-1-(5-phospho-D-ribosyl)imidazole (R07404, EC 6.3.4.18). Catalysed by 5-(carboxyamino)imidazole ribonucleotide synthase: purK (BSUIS_B1221).
7) 5-Carboxyamino-1-(5-phospho-D-ribosyl)imidazole <=> 1-(5-Phospho-D-ribosyl)-5-amino-4-imidazolecarboxylate (R07405, EC 5.4.99.18). Catalysed by 5-(carboxyamino)imidazole ribonucleotide mutase: purE (BSUIS_B1220).
8) 1-(5-Phospho-D-ribosyl)-5-amino-4-imidazolecarboxylate <=> 1-(5'-Phosphoribosyl)-5-amino-4-(N-succinocarboxamide)-imidazole. ATP + 1-(5-Phospho-D-ribosyl)-5-amino-4-imidazolecarboxylate + L-Aspartate <=> ADP + Orthophosphate + 1-(5'-Phosphoribosyl)-5-amino-4-(N-succinocarboxamide)-imidazole (R04591, EC 6.3.2.6). Catalysed by phosphoribosylaminoimidazole-succinocarboxamide synthase: purC (BSUIS_A0881).
9) 1-(5'-Phosphoribosyl)-5-amino-4-(N-succinocarboxamide)-imidazole <=> 1-(5'-Phosphoribosyl)-5-amino-4-imidazolecarboxamide. 1-(5'-Phosphoribosyl)-5-amino-4-(N-succinocarboxamide)-imidazole <=> Fumarate + 1-(5'-Phosphoribosyl)-5-amino-4-imidazolecarboxamide (R04559, EC 4.3.2.2). Catalysed by adenylosuccinate lyase: purB (BSUIS_A0887).
10) 1-(5'-Phosphoribosyl)-5-amino-4-imidazolecarboxamide => 1-(5'-Phosphoribosyl)-5-formamido-4-imidazolecarboxamide. 10-Formyltetrahydrofolate + 1-(5'-Phosphoribosyl)-5-amino-4-imidazolecarboxamide <=> Tetrahydrofolate + 1-(5'-Phosphoribosyl)-5-formamido-4-imidazolecarboxamide (R04560, EC 2.1.2.3). Catalysed by phosphoribosylaminoimidazolecarboxamide formyltransferase / IMP cyclohydrolase: purH (BSUIS_B1294).
11) 1-(5'-Phosphoribosyl)-5-formamido-4-imidazolecarboxamide <=> IMP. IMP + H2O <=> 1-(5'-Phosphoribosyl)-5-formamido-4-imidazolecarboxamide (R01127, EC 3.5.4.10). Catalysed by phosphoribosylaminoimidazolecarboxamide formyltransferase / IMP cyclohydrolase: purH.

[Guanine ribonucleotide biosynthesis, IMP => GDP,GTP (module M00050, complete in this genome)]
1) IMP => Xanthosine 5'-phosphate. IMP + NAD+ + H2O <=> Xanthosine 5'-phosphate + NADH + H+ (R01130, EC 1.1.1.205). Catalysed by IMP dehydrogenase: guaB (BSUIS_B0357).
2) Xanthosine 5'-phosphate => GMP. ATP + Xanthosine 5'-phosphate + Ammonia <=> AMP + Diphosphate + GMP (R01230, EC 6.3.5.2). Catalysed by GMP synthase (glutamine-hydrolysing): guaA (BSUIS_B0366). Alternatively: ATP + Xanthosine 5'-phosphate + L-Glutamine + H2O <=> AMP + Diphosphate + GMP + L-Glutamate (R01231, EC 6.3.5.2). Catalysed by GMP synthase (glutamine-hydrolysing): guaA.
3) GMP <=> GDP. ATP + GMP <=> ADP + GDP (R00332, EC 2.7.4.8). Catalysed by guanylate kinase: gmk (BSUIS_A0490).
4) GDP <=> GTP. ATP + GDP <=> ADP + GTP (R00330, EC 2.7.4.6). Catalysed by nucleoside-diphosphate kinase: ndk (BSUIS_A0722).

[Adenine ribonucleotide biosynthesis, IMP => ADP,ATP (module M00049, complete in this genome)]
1) IMP => N6-(1,2-Dicarboxyethyl)-AMP. GTP + IMP + L-Aspartate <=> GDP + Orthophosphate + N6-(1,2-Dicarboxyethyl)-AMP (R01135, EC 6.3.4.4). Catalysed by adenylosuccinate synthase: purA (BSUIS_B1158).
2) N6-(1,2-Dicarboxyethyl)-AMP => AMP. N6-(1,2-Dicarboxyethyl)-AMP <=> Fumarate + AMP (R01083, EC 4.3.2.2). Catalysed by adenylosuccinate lyase: purB.
3) AMP <=> ADP. ATP + AMP <=> 2 ADP (R00127, EC 2.7.4.3). Catalysed by adenylate kinase: BSUIS_A1261, BSUIS_A0757.
4) ADP <=> ATP. ATP + NDP <=> ADP + Nucleoside triphosphate (R00331, EC 2.7.4.6). Catalysed by nucleoside-diphosphate kinase: ndk.

[Deoxyribonucleotide biosynthesis, ADP/GDP/CDP/UDP => dATP/dGTP/dCTP/dUTP (module M00053, complete in this genome)]
1) ADP => dADP. dADP + Thioredoxin disulfide + H2O <=> Thioredoxin + ADP (R02017, EC 1.17.4.1). Catalysed by ribonucleoside-diphosphate reductase alpha chain: BSUIS_B0322, BSUIS_A1086; ribonucleoside-diphosphate reductase beta chain: BSUIS_B0323.
2) dADP <=> dATP. ATP + dADP <=> ADP + dATP (R01137, EC 2.7.4.6). Catalysed by nucleoside-diphosphate kinase: ndk.
3) New starting compound: GDP => dGDP. dGDP + Thioredoxin disulfide + H2O <=> GDP + Thioredoxin (R02019, EC 1.17.4.1). Catalysed by ribonucleoside-diphosphate reductase alpha chain: BSUIS_B0322, BSUIS_A1086; ribonucleoside-diphosphate reductase beta chain: BSUIS_B0323.
4) dGDP <=> dGTP. ATP + dGDP <=> ADP + dGTP (R01857, EC 2.7.4.6). Catalysed by nucleoside-diphosphate kinase: ndk.
5) New starting compound: CDP => dCDP. dCDP + Thioredoxin disulfide + H2O <=> Thioredoxin + CDP (R02024, EC 1.17.4.1). Catalysed by ribonucleoside-diphosphate reductase alpha chain: BSUIS_B0322, BSUIS_A1086; ribonucleoside-diphosphate reductase beta chain: BSUIS_B0323.
6) dCDP => dCTP. ATP + dCDP <=> ADP + dCTP (R02326, EC 2.7.4.6). Catalysed by nucleoside-diphosphate kinase: ndk.
7) New starting compound: UDP => dUDP. dUDP + Thioredoxin disulfide + H2O <=> Thioredoxin + UDP (R02018, EC 1.17.4.1). Catalysed by ribonucleoside-diphosphate reductase alpha chain: BSUIS_B0322, BSUIS_A1086; ribonucleoside-diphosphate reductase beta chain: BSUIS_B0323.
8) dUDP => dUTP. ATP + dUDP <=> ADP + dUTP (R02331, EC 2.7.4.6). Catalysed by nucleoside-diphosphate kinase: ndk.

[Adenine ribonucleotide degradation, AMP => Urate (module M00958, partly present)]
1) AMP => IMP. Reaction R00181. No gene is listed for this step.
2) IMP => Inosine. IMP + H2O <=> Inosine + Orthophosphate (R01126, EC 3.1.3.5). Catalysed by 5'/3'-nucleotidase: surE (BSUIS_A0924).
3) From the substrate of step 1: AMP => Adenosine. AMP + H2O <=> Adenosine + Orthophosphate (R00183, EC 3.1.3.5). Catalysed by 5'/3'-nucleotidase: surE.
4) Adenosine => Inosine. Adenosine + H2O <=> Inosine + Ammonia (R01560, EC 3.5.4.4). Catalysed by purine-nucleoside/S-methyl-5'-thioadenosine phosphorylase / adenosine deaminase: BSUIS_A1589.
5) Inosine <=> Hypoxanthine. Inosine + Orthophosphate <=> Hypoxanthine + alpha-D-Ribose 1-phosphate (R01863, EC 2.4.2.1). Catalysed by purine-nucleoside/S-methyl-5'-thioadenosine phosphorylase / adenosine deaminase: BSUIS_A1589.
6) Hypoxanthine => Xanthine. Hypoxanthine + NAD+ + H2O <=> Xanthine + NADH + H+ (R01768, EC 1.17.1.4). Catalysed by xanthine dehydrogenase large subunit: xdhB (BSUIS_A0381).
7) Xanthine => Urate. Xanthine + NAD+ + H2O <=> Urate + NADH + H+ (R02103, EC 1.17.1.4). Catalysed by xanthine dehydrogenase large subunit: xdhB.

[Guanine ribonucleotide degradation, GMP => Urate (module M00959, partly present)]
1) GMP => Guanosine. GMP + H2O <=> Guanosine + Orthophosphate (R01227, EC 3.1.3.5). Catalysed by 5'/3'-nucleotidase: surE.
2) Guanosine <=> Guanine. Guanosine + Orthophosphate <=> Guanine + alpha-D-Ribose 1-phosphate (R02147, EC 2.4.2.1). Catalysed by purine-nucleoside/S-methyl-5'-thioadenosine phosphorylase / adenosine deaminase: BSUIS_A1589.
3) Guanine => Xanthine. Guanine + H2O <=> Xanthine + Ammonia (R01676, EC 3.5.4.3). Catalysed by guanine deaminase: guaD (BSUIS_A0385).
4) Xanthine => Urate. Reaction R02103 (xdhB), as in step 7 of module M00958.

[Further reactions]
- 5-Hydroxyisourate => 5-Hydroxy-2-oxo-4-ureido-2,5-dihydro-1H-imidazole-5-carboxylate. 5-Hydroxyisourate + H2O <=> 5-Hydroxy-2-oxo-4-ureido-2,5-dihydro-1H-imidazole-5-carboxylate (R06601, EC 3.5.2.17). Catalysed by 5-hydroxyisourate hydrolase: pucM (BSUIS_A0536).
- (S)-Allantoin <=> Allantoate. (S)-Allantoin + H2O <=> Allantoate (R02425, EC 3.5.2.5). Catalysed by allantoinase: BSUIS_A0378.
- D-Ribose 5-phosphate => 5-Phospho-alpha-D-ribose 1-diphosphate. ATP + D-Ribose 5-phosphate <=> AMP + 5-Phospho-alpha-D-ribose 1-diphosphate (R01049, EC 2.7.6.1). Catalysed by ribose-phosphate pyrophosphokinase: prs (BSUIS_A1592).
- 1-(5'-Phosphoribosyl)-5-amino-4-imidazolecarboxamide <=> 5-Amino-4-imidazolecarboxyamide. 1-(5'-Phosphoribosyl)-5-amino-4-imidazolecarboxamide + Diphosphate <=> 5-Amino-4-imidazolecarboxyamide + 5-Phospho-alpha-D-ribose 1-diphosphate (R04378, EC 2.4.2.7). Catalysed by adenine phosphoribosyltransferase: apt (BSUIS_A1599).
- AMP => Adenine. AMP + H2O <=> Adenine + D-Ribose 5-phosphate (R00182, EC 3.2.2.4). Catalysed by AMP nucleosidase: amn (BSUIS_A0653).
- Adenine => Hypoxanthine. Adenine + H2O <=> Hypoxanthine + Ammonia (R01244, EC 3.5.4.2). Catalysed by adenine deaminase: ade (BSUIS_B0638).
- Hypoxanthine => IMP. IMP + Diphosphate <=> Hypoxanthine + 5-Phospho-alpha-D-ribose 1-diphosphate (R01132, EC 2.4.2.8). Catalysed by hypoxanthine phosphoribosyltransferase: hpt (BSUIS_A1825).
- dAMP <=> dADP. ATP + dAMP <=> ADP + dADP (R01547, EC 2.7.4.3). Catalysed by adenylate kinase: BSUIS_A1261, BSUIS_A0757.
- dAMP <=> Deoxyadenosine. dAMP + H2O <=> Deoxyadenosine + Orthophosphate (R02088, EC 3.1.3.5, 3.1.3.89). Catalysed by 5'/3'-nucleotidase: surE; 5'-nucleotidase: BSUIS_A0694.
- AMP <=> Adenine. AMP + Diphosphate <=> Adenine + 5-Phospho-alpha-D-ribose 1-diphosphate (R00190, EC 2.4.2.7). Catalysed by adenine phosphoribosyltransferase: apt.
- Adenosine <=> Adenine. Adenosine + Orthophosphate <=> Adenine + alpha-D-Ribose 1-phosphate (R01561, EC 2.4.2.1). Catalysed by purine-nucleoside/S-methyl-5'-thioadenosine phosphorylase / adenosine deaminase: BSUIS_A1589.
- Xanthine => Xanthosine 5'-phosphate. Xanthosine 5'-phosphate + Diphosphate <=> Xanthine + 5-Phospho-alpha-D-ribose 1-diphosphate (R02142, EC 2.4.2.22, 2.4.2.8). Catalysed by hypoxanthine phosphoribosyltransferase: hpt; xanthine phosphoribosyltransferase: gpt (BSUIS_A1089).
- Xanthosine 5'-phosphate => Xanthosine. Xanthosine 5'-phosphate + H2O <=> Xanthosine + Orthophosphate (R02719, EC 3.1.3.5). Catalysed by 5'/3'-nucleotidase: surE.
- (S)-Ureidoglycine => (S)-Ureidoglycolate. (S)-Ureidoglycine + H2O <=> (S)-Ureidoglycolate + Ammonia (R05554, EC 3.5.3.26). Catalysed by (S)-ureidoglycine aminohydrolase: BSUIS_A0377.
- (S)-Ureidoglycolate <=> Urea + Glyoxylate. (S)-Ureidoglycolate <=> Glyoxylate + Urea (R00776, EC 4.3.2.3). Catalysed by ureidoglycolate lyase: allA (BSUIS_A0535).
- Urea => HCO3- + Ammonia. Urea + 2 H2O <=> HCO3- + 2 Ammonia (R13420, EC 3.5.1.5). Catalysed by urease subunit alpha: ureC (BSUIS_A1409), ureC (BSUIS_A0293); urease subunit beta: ureB (BSUIS_A1408), ureB (BSUIS_A0292); urease subunit gamma: ureA (BSUIS_A1407), ureA (BSUIS_A0290).
- Guanine => GMP. GMP + Diphosphate <=> Guanine + 5-Phospho-alpha-D-ribose 1-diphosphate (R01229, EC 2.4.2.22, 2.4.2.8). Catalysed by hypoxanthine phosphoribosyltransferase: hpt; xanthine phosphoribosyltransferase: gpt.
- dGTP => dGMP. dGTP + H2O <=> dGMP + Diphosphate (R01855, EC 3.6.1.-). Catalysed by XTP/dITP diphosphohydrolase: rdgB (BSUIS_A0176).
- dGMP <=> Deoxyguanosine. dGMP + H2O <=> Deoxyguanosine + Orthophosphate (R01968, EC 3.1.3.5, 3.1.3.89). Catalysed by 5'/3'-nucleotidase: surE; 5'-nucleotidase: BSUIS_A0694.
- dGMP <=> dGDP. ATP + dGMP <=> ADP + dGDP (R02090, EC 2.7.4.8). Catalysed by guanylate kinase: gmk.
- N6-Succino-2-amino-2'-deoxyadenylate => dZMP. N6-Succino-2-amino-2'-deoxyadenylate <=> dZMP + Fumarate (R12851, EC 4.3.2.2). Catalysed by adenylosuccinate lyase: purB.
- dZMP => dZDP. dZMP + ATP <=> dZDP + ADP (R12852, EC 2.7.4.8). Catalysed by guanylate kinase: gmk.
- dZDP => dZTP. dZDP + ATP <=> dZTP + ADP (R12853, EC 2.7.4.6). Catalysed by nucleoside-diphosphate kinase: ndk.
- dGTP => Deoxyguanosine. dGTP + H2O <=> Deoxyguanosine + Triphosphate (R01856, EC 3.1.5.1). Catalysed by dGTPase: dgt (BSUIS_A0914).
- GTP => Guanosine 3'-diphosphate 5'-triphosphate. ATP + GTP <=> AMP + Guanosine 3'-diphosphate 5'-triphosphate (R00429, EC 2.7.6.5). Catalysed by GTP diphosphokinase / guanosine-3',5'-bis(diphosphate) 3'-diphosphatase: BSUIS_A0680.
- Guanosine 3'-diphosphate 5'-triphosphate <=> Guanosine 3',5'-bis(diphosphate). Guanosine 3'-diphosphate 5'-triphosphate + H2O <=> Guanosine 3',5'-bis(diphosphate) + Orthophosphate (R03409, EC 3.6.1.11, 3.6.1.40). Catalysed by exopolyphosphatase / guanosine-5'-triphosphate,3'-diphosphate pyrophosphatase: BSUIS_A0784, BSUIS_B0669.
- Guanosine 3',5'-bis(diphosphate) <=> GDP. Guanosine 3',5'-bis(diphosphate) + H2O <=> GDP + Diphosphate (R00336, EC 3.1.7.2). Catalysed by GTP diphosphokinase / guanosine-3',5'-bis(diphosphate) 3'-diphosphatase: BSUIS_A0680.
- IDP <=> ITP. ATP + IDP <=> ADP + ITP (R00722, EC 2.7.4.6). Catalysed by nucleoside-diphosphate kinase: ndk.
- ITP => IMP. ITP + H2O <=> IMP + Diphosphate (R00720, EC 3.6.1.66). Catalysed by XTP/dITP diphosphohydrolase: rdgB.
- alpha-D-Ribose 1-phosphate <=> D-Ribose 5-phosphate (R01057, EC 5.4.2.2). Catalysed by phosphoglucomutase: pgm (BSUIS_A0061).
- XTP => Xanthosine 5'-phosphate. XTP + H2O <=> Xanthosine 5'-phosphate + Diphosphate (R02720, EC 3.6.1.66). Catalysed by XTP/dITP diphosphohydrolase: rdgB.
- dIDP <=> dITP. ATP + dIDP <=> ADP + dITP (R03530, EC 2.7.4.6). Catalysed by nucleoside-diphosphate kinase: ndk.
- dITP => 2'-Deoxyinosine 5'-phosphate. dITP + H2O <=> 2'-Deoxyinosine 5'-phosphate + Diphosphate (R03531, EC 3.6.1.66). Catalysed by XTP/dITP diphosphohydrolase: rdgB.
- 2',3'-Cyclic AMP => 3'-AMP. 2',3'-Cyclic AMP + H2O <=> 3'-AMP (R03537, EC 3.1.4.16). Catalysed by 2',3'-cyclic-nucleotide 2'-phosphodiesterase: BSUIS_B1197.
- 3'-AMP => Adenosine. 3'-AMP + H2O <=> Adenosine + Orthophosphate (R01562, EC 3.1.3.6). Catalysed by 5'/3'-nucleotidase: surE.
- 2',3'-Cyclic GMP => Guanosine 3'-phosphate. 2',3'-Cyclic GMP + H2O <=> Guanosine 3'-phosphate (R05135, EC 3.1.4.16). Catalysed by 2',3'-cyclic-nucleotide 2'-phosphodiesterase: BSUIS_B1197.
- Guanosine 3'-phosphate => Guanosine. Guanosine 3'-phosphate + H2O <=> Guanosine + Orthophosphate (R02148, EC 3.1.3.6). Catalysed by 5'/3'-nucleotidase: surE.
- Sulfate => Adenylyl sulfate. ATP + Sulfate <=> Diphosphate + Adenylyl sulfate (R00529, EC 2.7.7.4). Catalysed by bifunctional enzyme CysN/CysC: cysN (BSUIS_A0194); sulfate adenylyltransferase subunit 2: cysD (BSUIS_A0193).
- Adenylyl sulfate => 3'-Phosphoadenylyl sulfate. ATP + Adenylyl sulfate <=> ADP + 3'-Phosphoadenylyl sulfate (R00509, EC 2.7.1.25). Catalysed by bifunctional enzyme CysN/CysC: cysN.

[Modules complete in this genome]
- De novo purine biosynthesis, PRPP + glutamine => IMP (M00048)
- Adenine ribonucleotide biosynthesis, IMP => ADP,ATP (M00049)
- Guanine ribonucleotide biosynthesis, IMP => GDP,GTP (M00050)
- Deoxyribonucleotide biosynthesis, ADP/GDP/CDP/UDP => dATP/dGTP/dCTP/dUTP (M00053)
- PRPP biosynthesis, ribose-5P => PRPP (M00005)
